Fatty acid synthesis in Bacteroides thetaiotaomicron VPI-5482
Subsystem of iKS1119 (Aruldoss-Immanuel/Community_model), a genome-scale metabolic model of Bacteroides thetaiotaomicron VPI-5482. It holds 85 reactions and 12 genes.
The model file names no subsystems; reactions are grouped by the subsystem or pathway that their identifiers have in BiGG, VMH, KEGG or MetaCyc, so a group may be only a fragment of its pathway.

1. 2-methylpropionyl-ACPmalonyl-[acyl-carrier-protein] C-acyltransferase (decarboxylating) (3OAS2M3)
   "2-methylpropionyl-ACP,isobutyryl-ACP" + H+ + Malonyl-[acyl-carrier protein] -> acyl carrier protein + 4-methyl-3-oxo-pentanoyl-ACP + CO2  (cytosol)
   Genes: (BT_0122 and BT_3358) or (BT_3358 and BT_3834)

2. 4-methyl-3-oxo-pentanoyl-ACPNADP+ oxidoreductase (3OAR4M5)
   4-methyl-3-oxo-pentanoyl-ACP + H+ + Nicotinamide adenine dinucleotide phosphate - reduced <-> Nicotinamide adenine dinucleotide phosphate + 4-methyl-3-hydroxy-pentanoyl-ACP  (cytosol)
   Genes: BT_0972 or BT_2380

3. 4-methyl-3-hydroxy-pentanoyl-ACP hydro-lyase (3HAD4M5)
   4-methyl-3-hydroxy-pentanoyl-ACP -> 4-methyl-trans-pent-2-enoyl-ACP + H2O  (cytosol)
   Genes: BT_4206

4. 4-methyl-trans-pent-2-enoyl-ACPNAD+ oxidoreductase (A-specific) (EAR4M5x)
   H+ + 4-methyl-trans-pent-2-enoyl-ACP + Nicotinamide adenine dinucleotide - reduced -> 4-methyl-pentanoyl-ACP + Nicotinamide adenine dinucleotide  (cytosol)
   Genes: BT_4188

5. 4-methyl-pentanoyl-ACPmalonyl-[acyl-carrier-protein] C-acyltransferase (decarboxylating) (3OAS4M5)
   H+ + Malonyl-[acyl-carrier protein] + 4-methyl-pentanoyl-ACP -> acyl carrier protein + 6-methyl-3-oxo-heptanoyl-ACP + CO2  (cytosol)
   Genes: (BT_0122 and BT_3358) or (BT_3358 and BT_3834)

6. 6-methyl-3-oxo-heptanoyl-ACPNADP+ oxidoreductase (3OAR6M7)
   6-methyl-3-oxo-heptanoyl-ACP + H+ + Nicotinamide adenine dinucleotide phosphate - reduced <-> Nicotinamide adenine dinucleotide phosphate + 6-methyl-3-hydroxy-heptanoyl-ACP  (cytosol)
   Genes: BT_0972 or BT_2380

7. 6-methyl-3-hydroxy-heptanoyl-ACP hydro-lyase (3HAD6M7)
   6-methyl-3-hydroxy-heptanoyl-ACP -> 6-methyl-trans-hept-2-enoyl-ACP + H2O  (cytosol)
   Genes: BT_4206

8. 6-methyl-trans-hept-2-enoyl-ACPNAD+ oxidoreductase (A-specific) (EAR6M7x)
   H+ + 6-methyl-trans-hept-2-enoyl-ACP + Nicotinamide adenine dinucleotide - reduced -> 6-methyl-heptanoyl-ACP + Nicotinamide adenine dinucleotide  (cytosol)
   Genes: BT_4188

9. 6-methyl-heptanoyl-ACPmalonyl-[acyl-carrier-protein] C-acyltransferase (decarboxylating) (3OAS6M7)
   H+ + Malonyl-[acyl-carrier protein] + 6-methyl-heptanoyl-ACP -> acyl carrier protein + 8-methyl-3-oxo-nonanoyl-ACP + CO2  (cytosol)
   Genes: (BT_0122 and BT_3358) or (BT_3358 and BT_3834)

10. 8-methyl-3-oxo-nonanoyl-ACPNADP+ oxidoreductase (3OAR8M9)
   8-methyl-3-oxo-nonanoyl-ACP + H+ + Nicotinamide adenine dinucleotide phosphate - reduced <-> Nicotinamide adenine dinucleotide phosphate + 8-methyl-3-hydroxy-nonanoyl-ACP  (cytosol)
   Genes: BT_0972 or BT_2380

11. 8-methyl-3-hydroxy-nonanoyl-ACP hydro-lyase (3HAD8M9)
   8-methyl-3-hydroxy-nonanoyl-ACP -> 8-methyl-trans-non-2-enoyl-ACP + H2O  (cytosol)
   Genes: BT_4206

12. 8-methyl-trans-non-2-enoyl-ACPNAD+ oxidoreductase (A-specific) (EAR8M9x)
   H+ + 8-methyl-trans-non-2-enoyl-ACP + Nicotinamide adenine dinucleotide - reduced -> 8-methyl-nonanoyl-ACP + Nicotinamide adenine dinucleotide  (cytosol)
   Genes: BT_4188

13. 8-methyl-nonanoyl-ACPmalonyl-[acyl-carrier-protein] C-acyltransferase (decarboxylating) (3OAS8M9)
   H+ + Malonyl-[acyl-carrier protein] + 8-methyl-nonanoyl-ACP -> acyl carrier protein + 10-methyl-3-oxo-undecanoyl-ACP + CO2  (cytosol)
   Genes: (BT_0122 and BT_3358) or (BT_3358 and BT_3834)

14. 10-methyl-3-oxo-undecanoyl-ACPNADP+ oxidoreductase (3OAR10M11)
   10-methyl-3-oxo-undecanoyl-ACP + H+ + Nicotinamide adenine dinucleotide phosphate - reduced <-> Nicotinamide adenine dinucleotide phosphate + 10-methyl-3-hydroxy-undecanoyl-ACP  (cytosol)
   Genes: BT_0972 or BT_2380

15. 10-methyl-3-hydroxy-undecanoyl-ACP hydro-lyase (3HAD10M11)
   10-methyl-3-hydroxy-undecanoyl-ACP -> 10-methyl-trans-undec-2-enoyl-ACP + H2O  (cytosol)
   Genes: BT_4206

16. 10-methyl-trans-undec-2-enoyl-ACPNAD+ oxidoreductase (A-specific) (EAR10M11x)
   H+ + 10-methyl-trans-undec-2-enoyl-ACP + Nicotinamide adenine dinucleotide - reduced -> 10-methyl-undecanoyl-ACP + Nicotinamide adenine dinucleotide  (cytosol)
   Genes: BT_4188

17. 10-methyl-undecanoyl-ACPmalonyl-[acyl-carrier-protein] C-acyltransferase (decarboxylating) (3OAS10M11)
   H+ + Malonyl-[acyl-carrier protein] + 10-methyl-undecanoyl-ACP -> acyl carrier protein + 12-methyl-3-oxo-tridecanoyl-ACP + CO2  (cytosol)
   Genes: (BT_0122 and BT_3358) or (BT_3358 and BT_3834)

18. 12-methyl-3-oxo-tridecanoyl-ACPNADP+ oxidoreductase (3OAR12M13)
   12-methyl-3-oxo-tridecanoyl-ACP + H+ + Nicotinamide adenine dinucleotide phosphate - reduced <-> Nicotinamide adenine dinucleotide phosphate + 12-methyl-3-hydroxy-tridecanoyl-ACP  (cytosol)
   Genes: BT_0972 or BT_2380

19. 12-methyl-3-hydroxy-tridecanoyl-ACP hydro-lyase (3HAD12M13)
   12-methyl-3-hydroxy-tridecanoyl-ACP -> 12-methyl-trans-tridec-2-enoyl-ACP + H2O  (cytosol)
   Genes: BT_4206

20. 12-methyl-trans-tridec-2-enoyl-ACPNAD+ oxidoreductase (A-specific) (EAR12M13x)
   H+ + 12-methyl-trans-tridec-2-enoyl-ACP + Nicotinamide adenine dinucleotide - reduced -> 12-methyl-tridecanoyl-ACP + Nicotinamide adenine dinucleotide  (cytosol)
   Genes: BT_4188

21. 12-methyl-tridecanoyl-ACPmalonyl-[acyl-carrier-protein] C-acyltransferase (decarboxylating) (3OAS12M13)
   H+ + Malonyl-[acyl-carrier protein] + 12-methyl-tridecanoyl-ACP -> acyl carrier protein + 14-methyl-3-oxo-pentadecanoyl-ACP + CO2  (cytosol)
   Genes: (BT_0122 and BT_3358) or (BT_3358 and BT_3834)

22. 14-methyl-3-oxo-pentadecanoyl-ACPNADP+ oxidoreductase (3OAR14M15)
   14-methyl-3-oxo-pentadecanoyl-ACP + H+ + Nicotinamide adenine dinucleotide phosphate - reduced <-> Nicotinamide adenine dinucleotide phosphate + 14-methyl-3-hydroxy-pentadecanoyl-ACP  (cytosol)
   Genes: BT_0972 or BT_2380

23. 14-methyl-3-hydroxy-pentadecanoyl-ACP hydro-lyase (3HAD14M15)
   14-methyl-3-hydroxy-pentadecanoyl-ACP -> 14-methyl-trans-pentadec-2-enoyl-ACP + H2O  (cytosol)
   Genes: BT_4206

24. 14-methyl-trans-pentadec-2-enoyl-ACPNAD+ oxidoreductase (A-specific) (EAR14M15x)
   H+ + 14-methyl-trans-pentadec-2-enoyl-ACP + Nicotinamide adenine dinucleotide - reduced -> 14-methyl-pentadecanoyl-ACP + Nicotinamide adenine dinucleotide  (cytosol)
   Genes: BT_4188

25. 3-methylbutanoyl-ACPmalonyl-[acyl-carrier-protein] C-acyltransferase (decarboxylating) (3OAS3M4)
   "3-methylbutanoyl-ACP,isovaleryl-ACP" + H+ + Malonyl-[acyl-carrier protein] -> acyl carrier protein + 5-methyl-3-oxo-hexanoyl-ACP + CO2  (cytosol)
   Genes: (BT_0122 and BT_3358) or (BT_3358 and BT_3834)

26. 5-methyl-3-oxo-hexanoyl-ACPNADP+ oxidoreductase (3OAR5M6)
   5-methyl-3-oxo-hexanoyl-ACP + H+ + Nicotinamide adenine dinucleotide phosphate - reduced <-> Nicotinamide adenine dinucleotide phosphate + 5-methyl-3-hydroxy-hexanoyl-ACP  (cytosol)
   Genes: BT_0972 or BT_2380

27. 5-methyl-3-hydroxy-hexanoyl-ACP hydro-lyase (3HAD5M6)
   5-methyl-3-hydroxy-hexanoyl-ACP -> 5-methyl-trans-hex-2-enoyl-ACP + H2O  (cytosol)
   Genes: BT_4206

28. 5-methyl-trans-hex-2-enoyl-ACPNAD+ oxidoreductase (A-specific) (EAR5M6x)
   H+ + 5-methyl-trans-hex-2-enoyl-ACP + Nicotinamide adenine dinucleotide - reduced -> 5-methyl-hexanoyl-ACP + Nicotinamide adenine dinucleotide  (cytosol)
   Genes: BT_4188

29. 5-methyl-hexanoyl-ACPmalonyl-[acyl-carrier-protein] C-acyltransferase (decarboxylating) (3OAS5M6)
   H+ + Malonyl-[acyl-carrier protein] + 5-methyl-hexanoyl-ACP -> acyl carrier protein + 7-methyl-3-oxo-octanoyl-ACP + CO2  (cytosol)
   Genes: (BT_0122 and BT_3358) or (BT_3358 and BT_3834)

30. 7-methyl-3-oxo-octanoyl-ACPNADP+ oxidoreductase (3OAR7M8)
   7-methyl-3-oxo-octanoyl-ACP + H+ + Nicotinamide adenine dinucleotide phosphate - reduced <-> Nicotinamide adenine dinucleotide phosphate + 7-methyl-3-hydroxy-octanoyl-ACP  (cytosol)
   Genes: BT_0972 or BT_2380

31. 7-methyl-3-hydroxy-octanoyl-ACP hydro-lyase (3HAD7M8)
   7-methyl-3-hydroxy-octanoyl-ACP -> 7-methyl-trans-oct-2-enoyl-ACP + H2O  (cytosol)
   Genes: BT_4206

32. 7-methyl-trans-oct-2-enoyl-ACPNAD+ oxidoreductase (A-specific) (EAR7M8x)
   H+ + 7-methyl-trans-oct-2-enoyl-ACP + Nicotinamide adenine dinucleotide - reduced -> 7-methyl-octanoyl-ACP + Nicotinamide adenine dinucleotide  (cytosol)
   Genes: BT_4188

33. 7-methyl-octanoyl-ACPmalonyl-[acyl-carrier-protein] C-acyltransferase (decarboxylating) (3OAS7M8)
   H+ + Malonyl-[acyl-carrier protein] + 7-methyl-octanoyl-ACP -> acyl carrier protein + 9-methyl-3-oxo-decanoyl-ACP + CO2  (cytosol)
   Genes: (BT_0122 and BT_3358) or (BT_3358 and BT_3834)

34. 9-methyl-3-oxo-decanoyl-ACPNADP+ oxidoreductase (3OAR9M10)
   9-methyl-3-oxo-decanoyl-ACP + H+ + Nicotinamide adenine dinucleotide phosphate - reduced <-> Nicotinamide adenine dinucleotide phosphate + 9-methyl-3-hydroxy-decanoyl-ACP  (cytosol)
   Genes: BT_0972 or BT_2380

35. 9-methyl-3-hydroxy-decanoyl-ACP hydro-lyase (3HAD9M10)
   9-methyl-3-hydroxy-decanoyl-ACP -> 9-methyl-trans-dec-2-enoyl-ACP + H2O  (cytosol)
   Genes: BT_4206

36. 9-methyl-trans-dec-2-enoyl-ACPNAD+ oxidoreductase (A-specific) (EAR9M10x)
   H+ + 9-methyl-trans-dec-2-enoyl-ACP + Nicotinamide adenine dinucleotide - reduced -> 9-methyl-decanoyl-ACP + Nicotinamide adenine dinucleotide  (cytosol)
   Genes: BT_4188

37. 9-methyl-decanoyl-ACPmalonyl-[acyl-carrier-protein] C-acyltransferase (decarboxylating) (3OAS9M10)
   H+ + Malonyl-[acyl-carrier protein] + 9-methyl-decanoyl-ACP -> acyl carrier protein + 11-methyl-3-oxo-dodecanoyl-ACP + CO2  (cytosol)
   Genes: (BT_0122 and BT_3358) or (BT_3358 and BT_3834)

38. 11-methyl-3-oxo-dodecanoyl-ACPNADP+ oxidoreductase (3OAR11M12)
   11-methyl-3-oxo-dodecanoyl-ACP + H+ + Nicotinamide adenine dinucleotide phosphate - reduced <-> Nicotinamide adenine dinucleotide phosphate + 11-methyl-3-hydroxy-dodecanoyl-ACP  (cytosol)
   Genes: BT_0972 or BT_2380

39. 11-methyl-3-hydroxy-dodecanoyl-ACP hydro-lyase (3HAD11M12)
   11-methyl-3-hydroxy-dodecanoyl-ACP -> 11-methyl-trans-dodec-2-enoyl-ACP + H2O  (cytosol)
   Genes: BT_4206

40. 11-methyl-trans-dodec-2-enoyl-ACPNAD+ oxidoreductase (A-specific) (EAR11M12x)
   H+ + 11-methyl-trans-dodec-2-enoyl-ACP + Nicotinamide adenine dinucleotide - reduced -> 11-methyl-dodecanoyl-ACP + Nicotinamide adenine dinucleotide  (cytosol)
   Genes: BT_4188

41. 11-methyl-dodecanoyl-ACPmalonyl-[acyl-carrier-protein] C-acyltransferase (decarboxylating) (3OAS11M12)
   H+ + Malonyl-[acyl-carrier protein] + 11-methyl-dodecanoyl-ACP -> acyl carrier protein + 13-methyl-3-oxo-tetra-decanoyl-ACP + CO2  (cytosol)
   Genes: (BT_0122 and BT_3358) or (BT_3358 and BT_3834)

42. 13-methyl-3-oxo-tetra-decanoyl-ACPNADP+ oxidoreductase (3OAR13M14)
   13-methyl-3-oxo-tetra-decanoyl-ACP + H+ + Nicotinamide adenine dinucleotide phosphate - reduced <-> Nicotinamide adenine dinucleotide phosphate + 13-methyl-3-hydroxy-tetra-decanoyl-ACP  (cytosol)
   Genes: BT_0972 or BT_2380

43. 13-methyl-3-hydroxy-tetra-decanoyl-ACP hydro-lyase (3HAD13M14)
   13-methyl-3-hydroxy-tetra-decanoyl-ACP -> 13-methyl-trans-tetra-dec-2-enoyl-ACP + H2O  (cytosol)
   Genes: BT_4206

44. 13-methyl-trans-tetra-dec-2-enoyl-ACPNAD+ oxidoreductase (A-specific) (EAR13M14x)
   H+ + 13-methyl-trans-tetra-dec-2-enoyl-ACP + Nicotinamide adenine dinucleotide - reduced -> 13-methyl-tetra-decanoyl-ACP + Nicotinamide adenine dinucleotide  (cytosol)
   Genes: BT_4188

45. 13-methyl-tetra-decanoyl-ACPmalonyl-[acyl-carrier-protein] C-acyltransferase (decarboxylating) (3OAS13M14)
   H+ + Malonyl-[acyl-carrier protein] + 13-methyl-tetra-decanoyl-ACP -> acyl carrier protein + 15-methyl-3-oxo-hexa-decanoyl-ACP + CO2  (cytosol)
   Genes: (BT_0122 and BT_3358) or (BT_3358 and BT_3834)

46. 15-methyl-3-oxo-hexa-decanoyl-ACPNADP+ oxidoreductase (3OAR15M16)
   15-methyl-3-oxo-hexa-decanoyl-ACP + H+ + Nicotinamide adenine dinucleotide phosphate - reduced <-> Nicotinamide adenine dinucleotide phosphate + 15-methyl-3-hydroxy-hexa-decanoyl-ACP  (cytosol)
   Genes: BT_0972 or BT_2380

47. 15-methyl-3-hydroxy-hexa-decanoyl-ACP hydro-lyase (3HAD15M16)
   15-methyl-3-hydroxy-hexa-decanoyl-ACP -> 15-methyl-trans-hexa-dec-2-enoyl-ACP + H2O  (cytosol)
   Genes: BT_4206

48. 15-methyl-trans-hexa-dec-2-enoyl-ACPNAD+ oxidoreductase (A-specific) (EAR15M16x)
   H+ + 15-methyl-trans-hexa-dec-2-enoyl-ACP + Nicotinamide adenine dinucleotide - reduced -> 15-methylpalmitic acid ACP + Nicotinamide adenine dinucleotide  (cytosol)
   Genes: BT_4188

49. 4-methyl-3-oxo-hexanoyl-ACPmalonyl-[acyl-carrier-protein] C-acyltransferase (decarboxylating) (3OAS4M3O6)
   "2-methylbutanoyl-ACP,2-methylbutyryl-ACP" + H+ + Malonyl-[acyl-carrier protein] -> acyl carrier protein + 4-methyl-3-oxo-hexanoyl-ACP + CO2  (cytosol)
   Genes: (BT_0122 and BT_3358) or (BT_3358 and BT_3834)

50. 4-methyl-3-oxo-hexanoyl-ACPNADP+ oxidoreductase (3OAR4M6)
   4-methyl-3-oxo-hexanoyl-ACP + H+ + Nicotinamide adenine dinucleotide phosphate - reduced <-> Nicotinamide adenine dinucleotide phosphate + 4-methyl-3-hydroxy-hexanoyl-ACP  (cytosol)
   Genes: BT_0972 or BT_2380

51. 4-methyl-3-hydroxy-hexanoyl-ACP hydro-lyase (3HAD4M6)
   4-methyl-3-hydroxy-hexanoyl-ACP -> 4-methyl-trans-hex-2-enoyl-ACP + H2O  (cytosol)
   Genes: BT_4206

52. 4-methyl-trans-hex-2-enoyl-ACPNAD+ oxidoreductase (A-specific) (EAR4M6x)
   H+ + 4-methyl-trans-hex-2-enoyl-ACP + Nicotinamide adenine dinucleotide - reduced -> 4-methyl-hexanoyl-ACP + Nicotinamide adenine dinucleotide  (cytosol)
   Genes: BT_4188

53. 4-methyl-hexanoyl-ACPmalonyl-[acyl-carrier-protein] C-acyltransferase (decarboxylating) (3OAS4M6)
   H+ + Malonyl-[acyl-carrier protein] + 4-methyl-hexanoyl-ACP -> acyl carrier protein + 6-methyl-3-oxo-octanoyl-ACP + CO2  (cytosol)
   Genes: (BT_0122 and BT_3358) or (BT_3358 and BT_3834)

54. 6-methyl-3-oxo-octanoyl-ACPNADP+ oxidoreductase (3OAR6M8)
   6-methyl-3-oxo-octanoyl-ACP + H+ + Nicotinamide adenine dinucleotide phosphate - reduced <-> Nicotinamide adenine dinucleotide phosphate + 6-methyl-3-hydroxy-octanoyl-ACP  (cytosol)
   Genes: BT_0972 or BT_2380

55. 6-methyl-3-hydroxy-octanoyl-ACP hydro-lyase (3HAD6M8)
   6-methyl-3-hydroxy-octanoyl-ACP -> 6-methyl-trans-oct-2-enoyl-ACP + H2O  (cytosol)
   Genes: BT_4206

56. 6-methyl-trans-oct-2-enoyl-ACPNAD+ oxidoreductase (A-specific) (EAR6M8x)
   H+ + 6-methyl-trans-oct-2-enoyl-ACP + Nicotinamide adenine dinucleotide - reduced -> 6-methyl-octanoyl-ACP + Nicotinamide adenine dinucleotide  (cytosol)
   Genes: BT_4188

57. 6-methyl-octanoyl-ACPmalonyl-[acyl-carrier-protein] C-acyltransferase (decarboxylating) (3OAS6M8)
   H+ + Malonyl-[acyl-carrier protein] + 6-methyl-octanoyl-ACP -> acyl carrier protein + 8-methyl-3-oxo-decanoyl-ACP + CO2  (cytosol)
   Genes: (BT_0122 and BT_3358) or (BT_3358 and BT_3834)

58. 8-methyl-3-oxo-decanoyl-ACPNADP+ oxidoreductase (3OAR8M10)
   8-methyl-3-oxo-decanoyl-ACP + H+ + Nicotinamide adenine dinucleotide phosphate - reduced <-> Nicotinamide adenine dinucleotide phosphate + 8-methyl-3-hydroxy-decanoyl-ACP  (cytosol)
   Genes: BT_0972 or BT_2380

59. 8-methyl-3-hydroxy-decanoyl-ACP hydro-lyase (3HAD8M10)
   8-methyl-3-hydroxy-decanoyl-ACP -> 8-methyl-trans-dec-2-enoyl-ACP + H2O  (cytosol)
   Genes: BT_4206

60. 8-methyl-trans-dec-2-enoyl-ACPNAD+ oxidoreductase (A-specific) (EAR8M10x)
   H+ + 8-methyl-trans-dec-2-enoyl-ACP + Nicotinamide adenine dinucleotide - reduced -> 8-methyl-decanoyl-ACP + Nicotinamide adenine dinucleotide  (cytosol)
   Genes: BT_4188

61. 8-methyl-decanoyl-ACPmalonyl-[acyl-carrier-protein] C-acyltransferase (decarboxylating) (3OAS8M10)
   H+ + Malonyl-[acyl-carrier protein] + 8-methyl-decanoyl-ACP -> acyl carrier protein + 10-methyl-3-oxo-dodecanoyl-ACP + CO2  (cytosol)
   Genes: (BT_0122 and BT_3358) or (BT_3358 and BT_3834)

62. 10-methyl-3-oxo-dodecanoyl-ACPNADP+ oxidoreductase (3OAR10M12)
   10-methyl-3-oxo-dodecanoyl-ACP + H+ + Nicotinamide adenine dinucleotide phosphate - reduced <-> Nicotinamide adenine dinucleotide phosphate + 10-methyl-3-hydroxy-dodecanoyl-ACP  (cytosol)
   Genes: BT_0972 or BT_2380

63. 10-methyl-3-hydroxy-dodecanoyl-ACP hydro-lyase (3HAD10M12)
   10-methyl-3-hydroxy-dodecanoyl-ACP -> 10-methyl-trans-dodec-2-enoyl-ACP + H2O  (cytosol)
   Genes: BT_4206

64. 10-methyl-trans-dodec-2-enoyl-ACPNAD+ oxidoreductase (A-specific) (EAR10M12x)
   H+ + 10-methyl-trans-dodec-2-enoyl-ACP + Nicotinamide adenine dinucleotide - reduced -> 10-methyl-dodecanoyl-ACP + Nicotinamide adenine dinucleotide  (cytosol)
   Genes: BT_4188

65. 10-methyl-dodecanoyl-ACPmalonyl-[acyl-carrier-protein] C-acyltransferase (decarboxylating) (3OAS10M12)
   H+ + Malonyl-[acyl-carrier protein] + 10-methyl-dodecanoyl-ACP -> acyl carrier protein + 12-methyl-3-oxo-tetra-decanoyl-ACP + CO2  (cytosol)
   Genes: (BT_0122 and BT_3358) or (BT_3358 and BT_3834)

66. 12-methyl-3-oxo-tetra-decanoyl-ACPNADP+ oxidoreductase (3OAR12M14)
   12-methyl-3-oxo-tetra-decanoyl-ACP + H+ + Nicotinamide adenine dinucleotide phosphate - reduced <-> Nicotinamide adenine dinucleotide phosphate + 12-methyl-3-hydroxy-tetra-decanoyl-ACP  (cytosol)
   Genes: BT_0972 or BT_2380

67. 12-methyl-3-hydroxy-tetra-decanoyl-ACP hydro-lyase (3HAD12M14)
   12-methyl-3-hydroxy-tetra-decanoyl-ACP -> 12-methyl-trans-tetra-dec-2-enoyl-ACP + H2O  (cytosol)
   Genes: BT_4206

68. 12-methyl-trans-tetra-dec-2-enoyl-ACPNAD+ oxidoreductase (A-specific) (EAR12M14x)
   H+ + 12-methyl-trans-tetra-dec-2-enoyl-ACP + Nicotinamide adenine dinucleotide - reduced -> 12-methyl-tetra-decanoyl-ACP + Nicotinamide adenine dinucleotide  (cytosol)
   Genes: BT_4188

69. 12-methyl-tetra-decanoyl-ACPmalonyl-[acyl-carrier-protein] C-acyltransferase (decarboxylating) (3OAS12M14)
   H+ + Malonyl-[acyl-carrier protein] + 12-methyl-tetra-decanoyl-ACP -> acyl carrier protein + 14-methyl-3-oxo-hexa-decanoyl-ACP + CO2  (cytosol)
   Genes: (BT_0122 and BT_3358) or (BT_3358 and BT_3834)

70. 14-methyl-3-oxo-hexa-decanoyl-ACPNADP+ oxidoreductase (3OAR14M16)
   14-methyl-3-oxo-hexa-decanoyl-ACP + H+ + Nicotinamide adenine dinucleotide phosphate - reduced <-> Nicotinamide adenine dinucleotide phosphate + 14-methyl-3-hydroxy-hexa-decanoyl-ACP  (cytosol)
   Genes: BT_0972 or BT_2380

71. 14-methyl-3-hydroxy-hexa-decanoyl-ACP hydro-lyase (3HAD14M16)
   14-methyl-3-hydroxy-hexa-decanoyl-ACP -> 14-methyl-trans-hexa-dec-2-enoyl-ACP + H2O  (cytosol)
   Genes: BT_4206

72. 14-methyl-trans-hexa-dec-2-enoyl-ACPNAD+ oxidoreductase (A-specific) (EAR14M16x)
   H+ + 14-methyl-trans-hexa-dec-2-enoyl-ACP + Nicotinamide adenine dinucleotide - reduced -> 14-methyl-hexa-decanoyl-ACP + Nicotinamide adenine dinucleotide  (cytosol)
   Genes: BT_4188

73. b-ketoacyl synthetase (Iso-C14:0) (KAS1), EC 2.3.1.41
   14 H+ + 10 Nicotinamide adenine dinucleotide phosphate - reduced + 5 Malonyl-CoA + Isobutyryl-CoA -> 4 H2O + 6 Coenzyme A + 10 Nicotinamide adenine dinucleotide phosphate + 5 CO2 + Fatty acid (Iso-C14:0)  (cytosol)
   Genes: (BT_0122 and BT_3358) or (BT_3358 and BT_3834)

74. fatty-acid--CoA ligase (ISO14) (FACOALI14)
   Fatty acid (Iso-C14:0) + Coenzyme A + ATP <-> "fa1coa,Iso-C14:0 CoA Isotetradecanoyl-CoA" + AMP + Diphosphate  (cytosol)
   Genes: BT_0684 or BT_1226 or BT_2154 or BT_2782 or BT_3550

75. b-ketoacyl synthetase (Iso-C17:0) (KAS11), EC 2.3.1.41
   17 H+ + 12 Nicotinamide adenine dinucleotide phosphate - reduced + 6 Malonyl-CoA + Isovaleryl-CoA -> 5 H2O + 7 Coenzyme A + 12 Nicotinamide adenine dinucleotide phosphate + 6 CO2 + Fatty acid (Iso-C17:0)  (cytosol)
   Genes: (BT_0122 and BT_3358) or (BT_3358 and BT_3834)

76. fatty-acid--CoA ligase (ISO17) (FACOALI17)
   Fatty acid (Iso-C17:0) + Coenzyme A + ATP <-> "fa11coa, Iso-C17:0 CoA Isoheptadecanoyl-CoA" + AMP + Diphosphate  (cytosol)
   Genes: BT_0684 or BT_1226 or BT_2154 or BT_2782 or BT_3550

77. b-ketoacyl synthetase (Anteiso-C17:0) (KAS12), EC 2.3.1.41
   17 H+ + 2-Methylbutanoyl-CoA + 12 Nicotinamide adenine dinucleotide phosphate - reduced + 6 Malonyl-CoA -> 5 H2O + 7 Coenzyme A + 12 Nicotinamide adenine dinucleotide phosphate + 6 CO2 + Fatty acid (Anteiso-C17:0)  (cytosol)
   Genes: (BT_0122 and BT_3358) or (BT_3358 and BT_3834)

78. fatty-acid--CoA ligase (ANTEISO17) (FACOALAI17)
   Fatty acid (Anteiso-C17:0) + Coenzyme A + ATP <-> "fa12coa,Anteiso-C17:0 CoA Anteisoheptadecanoyl-CoA" + AMP + Diphosphate  (cytosol)
   Genes: BT_0684 or BT_1226 or BT_2154 or BT_2782 or BT_3550

79. b-ketoacyl synthetase (octadecanoate) (KAS13), EC 2.3.1.41
   23 H+ + 16 Nicotinamide adenine dinucleotide phosphate - reduced + Acetyl-CoA + 8 Malonyl-CoA -> 7 H2O + 9 Coenzyme A + 16 Nicotinamide adenine dinucleotide phosphate + 8 CO2 + octadecanoate (n-C18:0)  (cytosol)
   Genes: (BT_0122 and BT_3358) or (BT_3358 and BT_3834)

80. b-ketoacyl synthetase (Iso-C15:0) (KAS3), EC 2.3.1.41
   14 H+ + 10 Nicotinamide adenine dinucleotide phosphate - reduced + 5 Malonyl-CoA + Isovaleryl-CoA -> 4 H2O + 6 Coenzyme A + 10 Nicotinamide adenine dinucleotide phosphate + 5 CO2 + Fatty acid (Iso-C15:0)  (cytosol)
   Genes: (BT_0122 and BT_3358) or (BT_3358 and BT_3834)

81. fatty-acid--CoA ligase (ISO15) (FACOALI15)
   Fatty acid (Iso-C15:0) + Coenzyme A + ATP <-> "fa3coa,Iso-C15:0 CoA Isopentadecanoyl-CoA" + AMP + Diphosphate  (cytosol)
   Genes: BT_0684 or BT_1226 or BT_2154 or BT_2782 or BT_3550

82. b-ketoacyl synthetase (Anteiso-C15:0) (KAS4), EC 2.3.1.41
   14 H+ + 2-Methylbutanoyl-CoA + 10 Nicotinamide adenine dinucleotide phosphate - reduced + 5 Malonyl-CoA -> 4 H2O + 6 Coenzyme A + 10 Nicotinamide adenine dinucleotide phosphate + 5 CO2 + Fatty acid (Anteiso-C15:0)  (cytosol)
   Genes: (BT_0122 and BT_3358) or (BT_3358 and BT_3834)

83. fatty-acid--CoA ligase (ANTEISO15) (FACOALAI15)
   Fatty acid (Anteiso-C15:0) + Coenzyme A + ATP <-> "fa4coa,Anteiso-C15:0 CoA Anteisopentadecanoyl-CoA" + AMP + Diphosphate  (cytosol)
   Genes: BT_0684 or BT_1226 or BT_2154 or BT_2782 or BT_3550

84. b-ketoacyl synthetase (Iso-C16:0) (KAS6), EC 2.3.1.41
   17 H+ + 12 Nicotinamide adenine dinucleotide phosphate - reduced + 6 Malonyl-CoA + Isobutyryl-CoA -> 5 H2O + 7 Coenzyme A + 12 Nicotinamide adenine dinucleotide phosphate + 6 CO2 + Fatty acid (iso-C16:0)  (cytosol)
   Genes: (BT_0122 and BT_3358) or (BT_3358 and BT_3834)

85. fatty-acid--CoA ligase (ISO16) (FACOALI16)
   Fatty acid (iso-C16:0) + Coenzyme A + ATP <-> "fa6coa,Iso-C16:0 CoA Isohexadecanoyl-CoA" + AMP + Diphosphate  (cytosol)
   Genes: BT_0684 or BT_1226 or BT_2154 or BT_2782 or BT_3550